pyruvate decarboxylation to acetyl CoA in an organism or community that the file does not name
Subsystem of filtered-Reactions.tbl (DriesClose/Validation-PaRMMoSaHN), a genome-scale metabolic model of an organism or community that the file does not name. It holds 7 reactions and 4 genes.

- Pyruvate + NAD + CoA → CO2 + NADH + Acetyl-CoA in the cytosol. pyruvate:NAD+ 2-oxidoreductase (CoA-acetylating) (EC 1.8.1.4, 1.6.4.3), encoded by NOEMGP_03850 or NOEMGP_05915.
- NAD + Glycine + Tetrahydrofolate → CO2 + NH3 + NADH + 5-10-Methylenetetrahydrofolate in the cytosol. glycine synthase (EC 1.4.4.2), encoded by (NOEMGP_16120 and NOEMGP_16125) or NOEMGP_03850 or NOEMGP_05915.
- NAD + Dihydrolipoamide ⇌ H+ + NADH + Lipoamide in the cytosol. Dihydrolipoamide:NAD+ oxidoreductase (EC 1.8.1.4, 1.6.4.3), encoded by NOEMGP_03850 or NOEMGP_05915.
- H+ + NAD + CoA + 2-Oxoadipate → CO2 + NADH + Glutaryl-CoA in the cytosol. 2-oxoadipate dehydrogenase complex (EC 1.8.1.4, 1.6.4.3), encoded by NOEMGP_03850 or NOEMGP_05915.
- NAD + Dihydrolipolprotein ⇌ H+ + NADH + Lipoylprotein in the cytosol. dihydrolipoylprotein:NAD+ oxidoreductase (EC 1.8.1.4, 1.6.4.3), encoded by NOEMGP_03850 or NOEMGP_05915.
- NAD + 2-Oxoglutarate + CoA → CO2 + NADH + Succinyl-CoA in the cytosol. 2-Oxoglutarate dehydrogenase complex (EC 1.8.1.4, 1.6.4.3), encoded by NOEMGP_03850 or NOEMGP_05915.
- NAD + Dihydrolipoamide-E ⇌ H+ + NADH + Enzyme N6-(lipoyl)lysine in the cytosol. enzyme N6-(dihydrolipoyl)lysine:NAD+ oxidoreductase (EC 1.8.1.4, 1.6.4.3), encoded by NOEMGP_03850 or NOEMGP_05915.